KBase model GCF_000511385.1: Glutathione metabolism
Organism: Phaeobacter gallaeciensis DSM 26640
5 reactions and 11 genes.
The model file names no subsystems; reactions are grouped by the subsystem or pathway that their identifiers have in BiGG, VMH, KEGG or MetaCyc, so a group may be only a fragment of its pathway.

- ATP + Glycine + gamma-Glutamylcysteine → ADP + Phosphate + GSH + H+ in the cytosol. gamma-L-Glutamyl-L-cysteine:glycine ligase (ADP-forming) (EC 6.3.2.3), encoded by gshB.
- H2O + GSH ⇌ L-Glutamate + Cys-Gly in the cytosol. glutathione gamma-glutamylaminopeptidase (EC 2.3.2.2, 3.4.19.13), encoded by GAL_RS16540 and ggt.
- ATP + L-Glutamate + L-Cysteine → ADP + Phosphate + H+ + gamma-Glutamylcysteine in the cytosol. L-Glutamate:L-cysteine gamma-ligase (ADP-forming) (EC 6.3.2.2), encoded by GAL_RS15685.
- H2O + Cys-Gly ⇌ Glycine + L-Cysteine in the cytosol. L-cysteinylglycine dipeptidase (EC 3.4.11.1, 3.4.11.2, 3.4.11.23), encoded by map or GAL_RS07060 or GAL_RS21115 or pepN or GAL_RS00475.
- NADP + 2 GSH ⇌ NADPH + H+ + Oxidized glutathione in the cytosol. glutathione:NADP+ oxidoreductase (EC 1.6.4.2, 1.8.1.7), encoded by GAL_RS16000 and gor.

Genes: gshB, GAL_RS15685, map, GAL_RS07060, GAL_RS21115, pepN, GAL_RS00475, GAL_RS16540, ggt, GAL_RS16000, gor